One subsystem of kegg_model (ArnaudBelcour/kegg2bipartitegraph), a genome-scale metabolic model of an organism or community that the file does not name: 6 reactions and 15 genes.

- Chorismate + L-Glutamine => Anthranilate + Pyruvate + L-Glutamate in the cytosol. chorismate pyruvate-lyase (amino-accepting), encoded by K01656 or K01657 or K01658 or K13497 or K13501 or K13503.
- N-(5-Phospho-D-ribosyl)anthranilate + Diphosphate => Anthranilate + 5-Phospho-alpha-D-ribose 1-diphosphate in the cytosol. N-(5-phospho-D-ribosyl)anthranilate:pyrophosphate phosphoribosyl-transferase, encoded by K00766 or K13497.
- N-(5-Phospho-D-ribosyl)anthranilate => 1-(2-Carboxyphenylamino)-1-deoxy-D-ribulose 5-phosphate in the cytosol. N-(5-phospho-beta-D-ribosyl)anthranilate ketol-isomerase, encoded by K01817 or K13498 or K13501 or K24017.
- 1-(2-Carboxyphenylamino)-1-deoxy-D-ribulose 5-phosphate => Indoleglycerol phosphate + CO2 + H2O in the cytosol. 1-(2-carboxyphenylamino)-1-deoxy-D-ribulose-5-phosphate carboxy-lyase(cyclizing), encoded by K01609 or K01656 or K13498 or K13501.
- L-Serine + Indoleglycerol phosphate => L-Tryptophan + D-Glyceraldehyde 3-phosphate + H2O in the cytosol. L-serine hydro-lyase [adding 1-C-(indol-3-yl)glycerol 3-phosphate; L-tryptophan and glyceraldehyde-3-phosphate-forming], encoded by K01694 or K01695 or K01696 or K06001.
- Chorismate + Ammonia => Anthranilate + Pyruvate + H2O in the cytosol. chorismate pyruvate-lyase (amino-accepting; anthranilate-forming), encoded by K01656 or K01657 or K01658 or K13497 or K13501 or K13503.

Genes: K01656, K01657, K01658, K13497, K13501, K13503, K00766, K01817, K13498, K24017, K01694, K01695, K01696, K06001, K01609

Subsystem: Tryptophan biosynthesis, chorismate => tryptophan